Mus musculus (cnapy-org/metabolic-pathway-maps): Phenylalanine metabolism
Organism: Mus musculus
9 reactions and 13 genes.

- 2-Oxoglutarate + L-Phenylalanine <-> L-Glutamate + Phenylpyruvate in the cytosol. Phenylalanine transaminase (EC 2.6.1.1, 2.6.1.5, 2.6.1.57), encoded by Got1.
- O2 + Phenylpyruvate -> 2-Hydroxyphenylacetate + CO2 in the cytosol. Phenylpyruvate:oxygen oxidoreductase (hydroxylating,decarboxylating) (EC 1.13.11.27), encoded by Hpd.
- 2-Oxoglutarate + L-Phenylalanine <-> L-Glutamate + Phenylpyruvate in the mitochondria. L-Phenylalanine:2-oxoglutarate aminotransferase, mitochondria (EC 2.6.1.1, 2.6.1.5, 2.6.1.57), encoded by Tat or Got2.
- H+ + L-Phenylalanine -> CO2 + Phenethylamine in the cytosol. L-Phenylalanine carboxy-lyase (EC 4.1.1.28, 4.1.1.53), encoded by Ddc.
- H2O + O2 + Phenethylamine -> Hydrogen peroxide + Ammonium + Phenylacetaldehyde in the cytosol. Phenethylamine oxidase (EC 1.4.3.21, 1.4.3.22, 1.4.3.4), encoded by Maob or Maoa or Aoc2 or Aoc1 or Aoc2.
- H2O + NAD+ + Phenylacetaldehyde -> 2 H+ + NADH + Phenylacetic acid in the cytosol. Aldehyde dehydrogenase (phenylacetaldehyde, NAD) (EC 1.2.1.39, 1.2.1.5), encoded by Aldh3b1 or 222 or Aldh3a1 or Aldh1a3.
- ATP + CoA + Phenylacetic acid -> AMP + Phenylacetyl-CoA + Diphosphate in the cytosol. Phenylacetate-CoA ligase (EC 6.2.1.30), no gene assigned.
- L-Glutamine + Phenylacetyl-CoA -> CoA + Pheacgln c in the cytosol. Phenylacetyl-CoA:L-glutamine alpha-N-phenylacetyltransferase (EC 2.3.1.14), no gene assigned.
- H2O + NADP+ + Phenylacetaldehyde -> 2 H+ + NADPH + Phenylacetic acid in the cytosol. ALDD19x P (EC 1.2.1.19, 1.2.1.5), encoded by Aldh3b1 or 222 or Aldh3a1 or Aldh1a3.